Parabacteroides_goldsteinii_strain_BFG_241 (FreilichLab/Supplementary_methanogenesis): Carbon fixation in photosynthetic organisms
Organism: Parabacteroides goldsteinii
3 reactions and 4 genes.
The model file names no subsystems; reactions are grouped by the subsystem or pathway that their identifiers have in BiGG, VMH, KEGG or MetaCyc, so a group may be only a fragment of its pathway.

- H2O + Sedoheptulose 1,7-bisphosphate → Phosphate + H+ + Sedoheptulose7-phosphate in the cytosol_0. Sedoheptulose 1,7-bisphosphate 1-phosphohydrolase (EC 3.1.3.11, 3.1.3.37), encoded by fig_6666666_927559_peg_1932.
- Glyceraldehyde3-phosphate + D-fructose-6-phosphate ⇌ D-Erythrose4-phosphate + D-Xylulose5-phosphate in the cytosol_0. D Fructose 6 phosphate D glyceraldehyde 3 phosphate glycolaldehyde transferase (EC 2.2.1.1), encoded by fig_6666666_927559_peg_2482.
- Sedoheptulose 1,7-bisphosphate ⇌ D-Erythrose4-phosphate + Glycerone-phosphate in the cytosol_0. Sedoheptulose 1,7-bisphosphate D-glyceraldehyde-3-phosphate-lyase (EC 4.1.2.-, 4.1.2.13), encoded by fig_6666666_927559_peg_3051 or fig_6666666_927559_peg_736.